Transport in an organism or community that the file does not name (part 17 of 103)
Subsystem of pcSecKmarx (edkerk/pcSecYeastSpecies), a genome-scale metabolic model of an organism or community that the file does not name. It holds 21455 reactions and 269 genes.
The model file names no subsystems; reactions are grouped by the subsystem or pathway that their identifiers have in BiGG, VMH, KEGG or MetaCyc, so a group may be only a fragment of its pathway.

reaction | equation | compartment | EC | gene rule | PMID
KLMA_40309_COPII_common_ERGLA_Sec12p_Sar1p_Sec23p_Sec24p_Erv29p COPII formation | KLMA_40309_COP_coated [endoplasmic reticulum] → KLMA 40309 COP coated [cytoplasm] | several | - | - | -
KLMA_40309_COPII_common_ERGLA_Ypt1p_Uso1p_bug1p_Bet3p_Bet5p_Trs20p_Trs23p_Trs31p_Trs33p COPII fusion | H2O [cytoplasm] + GTP [cytoplasm] + KLMA 40309 COP coated [cytoplasm] → H+ [cytoplasm] + phosphate [cytoplasm] + GDP [cytoplasm] + KLMA_40309[Golgi] [Golgi] | several | - | - | -
KLMA_40337_OG_M1_ERNG_FLI_NG_Cwh41p_complex ER Glycan trimming I | 2 H2O[endoplasmic reticulum] + KLMA_40337_OG_M1_G3M9 [endoplasmic reticulum] → 2 D-glucose[endoplasmic reticulum] + KLMA_40337_OG_M1_G2M9 [endoplasmic reticulum] | several | - | - | -
KLMA_40337_OG_M1_ERNG_FLII_NG_Rot2p_complex ER Glycan trimming II | 2 H2O[endoplasmic reticulum] + KLMA_40337_OG_M1_G2M9 [endoplasmic reticulum] → 2 D-glucose[endoplasmic reticulum] + KLMA_40337_OG_M1_G1M9 [endoplasmic reticulum] | several | - | - | -
KLMA_40337_OG_M1_ERNG_FLIII_NG_Rot2p_complex ER Glycan trimming III | 2 H2O[endoplasmic reticulum] + KLMA_40337_OG_M1_G1M9 [endoplasmic reticulum] → 2 D-glucose[endoplasmic reticulum] + KLMA_40337_OG_M1_M9 [endoplasmic reticulum] | several | - | - | -
KLMA_40337_OG_M1_ERNG_FLIV_NG_Mns1p_complex ER demanosylation I | 2 H2O[endoplasmic reticulum] + KLMA_40337_OG_M1_M9 [endoplasmic reticulum] → 2 D-mannose [endoplasmic reticulum] + KLMA_40337_OG_M1_M8 [endoplasmic reticulum] | several | - | - | -
KLMA_40337_OG_M1_M8_COPII_TransM_ERGL1B_sec_Sec12p_Sar1p_Sec23p_Sec24p_Bet1p_Bos1p_complex Pre budding complex forming for soluble proteins | H2O[endoplasmic reticulum] + GTP [endoplasmic reticulum] + KLMA_40337_OG_M1_M8 [endoplasmic reticulum] → H+[endoplasmic reticulum] + GDP [endoplasmic reticulum] + phosphate [endoplasmic reticulum] + KLMA_40337_OG_M1_M8_COP_coated [endoplasmic reticulum] | several | - | - | -
KLMA_40337_OG_M1_M8_COPII_common_ERGLA_Sec12p_Sar1p_Sec23p_Sec24p_Erv29p COPII formation | KLMA_40337_OG_M1_M8_COP_coated [endoplasmic reticulum] → KLMA 40337 OG M1 M8 COP coated [cytoplasm] | several | - | - | -
KLMA_40337_OG_M1_M8_COPII_common_ERGLA_Ypt1p_Uso1p_bug1p_Bet3p_Bet5p_Trs20p_Trs23p_Trs31p_Trs33p COPII fusion | H2O [cytoplasm] + GTP [cytoplasm] + KLMA 40337 OG M1 M8 COP coated [cytoplasm] → H+ [cytoplasm] + phosphate [cytoplasm] + GDP [cytoplasm] + KLMA 40337 OG M1 M8[Golgi] [Golgi] | several | - | - | -
KLMA 40337 OG M1 M9 ERAD misfold sec Kar2p complex | 21 H2O[endoplasmic reticulum] + 21 ATP [endoplasmic reticulum] + KLMA_40337_OG_M1_M9 [endoplasmic reticulum] → 21 H+[endoplasmic reticulum] + 21 phosphate [endoplasmic reticulum] + 21 ADP [endoplasmic reticulum] + KLMA_40337_OG_M1_M9_misf [endoplasmic reticulum] | several | - | - | -
KLMA_40337_OG_M1_M9_ER demanosylation_s_ERAD3A_sec_Mns1p_complex | 2 H2O[endoplasmic reticulum] + KLMA_40337_OG_M1_M9_misf_G1 [endoplasmic reticulum] → 2 D-mannose [endoplasmic reticulum] + KLMA_40337_OG_M1_M9_misf_G2 [endoplasmic reticulum] | several | - | - | -
KLMA_40337_OG_M1_M9_ERNG_FL_NG_Htm1p_Pdi1P complex ER demanosylation | 2 H2O[endoplasmic reticulum] + KLMA_40337_OG_M1_M9_misf_G2 [endoplasmic reticulum] → 2 D-mannose [endoplasmic reticulum] + KLMA_40337_OG_M1_M9_misf_G3 [endoplasmic reticulum] | several | - | - | -
KLMA 40337 OG M1 M9 cycle accumulation sec acc kar2p complex | 210 H2O[endoplasmic reticulum] + 210 ATP [endoplasmic reticulum] + KLMA_40337_OG_M1_M9_misf2 [endoplasmic reticulum] → 210 H+[endoplasmic reticulum] + 210 phosphate [endoplasmic reticulum] + 210 ADP [endoplasmic reticulum] + KLMA_40337_OG_M1_M9_misfolding_acc [endoplasmic reticulum] | several | - | - | -
KLMA_40343_OG_M1_ERNG_FLI_NG_Cwh41p_complex ER Glycan trimming I | 4 H2O[endoplasmic reticulum] + KLMA_40343_OG_M1_G3M9 [endoplasmic reticulum] → 4 D-glucose[endoplasmic reticulum] + KLMA_40343_OG_M1_G2M9 [endoplasmic reticulum] | several | - | - | -
KLMA_40343_OG_M1_ERNG_FLII_NG_Rot2p_complex ER Glycan trimming II | 4 H2O[endoplasmic reticulum] + KLMA_40343_OG_M1_G2M9 [endoplasmic reticulum] → 4 D-glucose[endoplasmic reticulum] + KLMA_40343_OG_M1_G1M9 [endoplasmic reticulum] | several | - | - | -
KLMA_40343_OG_M1_ERNG_FLIII_NG_Rot2p_complex ER Glycan trimming III | 4 H2O[endoplasmic reticulum] + KLMA_40343_OG_M1_G1M9 [endoplasmic reticulum] → 4 D-glucose[endoplasmic reticulum] + KLMA_40343_OG_M1_M9 [endoplasmic reticulum] | several | - | - | -
KLMA_40343_OG_M1_ERNG_FLIV_NG_Mns1p_complex ER demanosylation I | 4 H2O[endoplasmic reticulum] + KLMA_40343_OG_M1_M9 [endoplasmic reticulum] → 4 D-mannose [endoplasmic reticulum] + KLMA_40343_OG_M1_M8 [endoplasmic reticulum] | several | - | - | -
KLMA_40343_OG_M1_M8_s_COPII_normal_ERGL1A_sec_Sec12p_Sar1p_Sec23p_Sec24p_Erv29p_Bet1p_Bos1p_complex Pre budding complex forming for soluble proteins | H2O[endoplasmic reticulum] + GTP [endoplasmic reticulum] + KLMA_40343_OG_M1_M8 [endoplasmic reticulum] → H+[endoplasmic reticulum] + GDP [endoplasmic reticulum] + phosphate [endoplasmic reticulum] + KLMA_40343_OG_M1_M8_COP_coated [endoplasmic reticulum] | several | - | - | -
KLMA_40343_OG_M1_M8_COPII_common_ERGLA_Sec12p_Sar1p_Sec23p_Sec24p_Erv29p COPII formation | KLMA_40343_OG_M1_M8_COP_coated [endoplasmic reticulum] → KLMA 40343 OG M1 M8 COP coated [cytoplasm] | several | - | - | -
KLMA_40343_OG_M1_M8_COPII_common_ERGLA_Ypt1p_Uso1p_bug1p_Bet3p_Bet5p_Trs20p_Trs23p_Trs31p_Trs33p COPII fusion | H2O [cytoplasm] + GTP [cytoplasm] + KLMA 40343 OG M1 M8 COP coated [cytoplasm] → H+ [cytoplasm] + phosphate [cytoplasm] + GDP [cytoplasm] + KLMA 40343 OG M1 M8[Golgi] [Golgi] | several | - | - | -
KLMA 40343 OG M1 M9 ERAD misfold sec Kar2p complex | 7 H2O[endoplasmic reticulum] + 7 ATP [endoplasmic reticulum] + KLMA_40343_OG_M1_M9 [endoplasmic reticulum] → 7 H+[endoplasmic reticulum] + 7 phosphate [endoplasmic reticulum] + 7 ADP [endoplasmic reticulum] + KLMA_40343_OG_M1_M9_misf [endoplasmic reticulum] | several | - | - | -
KLMA_40343_OG_M1_M9_ER demanosylation_s_ERAD3A_sec_Mns1p_complex | 4 H2O[endoplasmic reticulum] + KLMA_40343_OG_M1_M9_misf_G1 [endoplasmic reticulum] → 4 D-mannose [endoplasmic reticulum] + KLMA_40343_OG_M1_M9_misf_G2 [endoplasmic reticulum] | several | - | - | -
KLMA_40343_OG_M1_M9_ERNG_FL_NG_Htm1p_Pdi1P complex ER demanosylation | 4 H2O[endoplasmic reticulum] + KLMA_40343_OG_M1_M9_misf_G2 [endoplasmic reticulum] → 4 D-mannose [endoplasmic reticulum] + KLMA_40343_OG_M1_M9_misf_G3 [endoplasmic reticulum] | several | - | - | -
KLMA 40343 OG M1 M9 cycle accumulation sec acc kar2p complex | 70 H2O[endoplasmic reticulum] + 70 ATP [endoplasmic reticulum] + KLMA_40343_OG_M1_M9_misf2 [endoplasmic reticulum] → 70 H+[endoplasmic reticulum] + 70 phosphate [endoplasmic reticulum] + 70 ADP [endoplasmic reticulum] + KLMA_40343_OG_M1_M9_misfolding_acc [endoplasmic reticulum] | several | - | - | -
KLMA_40359_OG_M1_ERNG_FLI_NG_Cwh41p_complex ER Glycan trimming I | 2 H2O[endoplasmic reticulum] + KLMA_40359_OG_M1_G3M9 [endoplasmic reticulum] → 2 D-glucose[endoplasmic reticulum] + KLMA_40359_OG_M1_G2M9 [endoplasmic reticulum] | several | - | - | -
KLMA_40359_OG_M1_ERNG_FLII_NG_Rot2p_complex ER Glycan trimming II | 2 H2O[endoplasmic reticulum] + KLMA_40359_OG_M1_G2M9 [endoplasmic reticulum] → 2 D-glucose[endoplasmic reticulum] + KLMA_40359_OG_M1_G1M9 [endoplasmic reticulum] | several | - | - | -
KLMA_40359_OG_M1_ERNG_FLIII_NG_Rot2p_complex ER Glycan trimming III | 2 H2O[endoplasmic reticulum] + KLMA_40359_OG_M1_G1M9 [endoplasmic reticulum] → 2 D-glucose[endoplasmic reticulum] + KLMA_40359_OG_M1_M9 [endoplasmic reticulum] | several | - | - | -
KLMA_40359_OG_M1_ERNG_FLIV_NG_Mns1p_complex ER demanosylation I | 2 H2O[endoplasmic reticulum] + KLMA_40359_OG_M1_M9 [endoplasmic reticulum] → 2 D-mannose [endoplasmic reticulum] + KLMA_40359_OG_M1_M8 [endoplasmic reticulum] | several | - | - | -
KLMA_40359_OG_M1_M8_s_COPII_normal_ERGL1A_sec_Sec12p_Sar1p_Sec23p_Sec24p_Erv29p_Bet1p_Bos1p_complex Pre budding complex forming for soluble proteins | H2O[endoplasmic reticulum] + GTP [endoplasmic reticulum] + KLMA_40359_OG_M1_M8 [endoplasmic reticulum] → H+[endoplasmic reticulum] + GDP [endoplasmic reticulum] + phosphate [endoplasmic reticulum] + KLMA_40359_OG_M1_M8_COP_coated [endoplasmic reticulum] | several | - | - | -
KLMA_40359_OG_M1_M8_COPII_common_ERGLA_Sec12p_Sar1p_Sec23p_Sec24p_Erv29p COPII formation | KLMA_40359_OG_M1_M8_COP_coated [endoplasmic reticulum] → KLMA 40359 OG M1 M8 COP coated [cytoplasm] | several | - | - | -
KLMA_40359_OG_M1_M8_COPII_common_ERGLA_Ypt1p_Uso1p_bug1p_Bet3p_Bet5p_Trs20p_Trs23p_Trs31p_Trs33p COPII fusion | H2O [cytoplasm] + GTP [cytoplasm] + KLMA 40359 OG M1 M8 COP coated [cytoplasm] → H+ [cytoplasm] + phosphate [cytoplasm] + GDP [cytoplasm] + KLMA 40359 OG M1 M8[Golgi] [Golgi] | several | - | - | -
KLMA 40359 OG M1 M9 ERAD misfold sec Kar2p complex | 10 H2O[endoplasmic reticulum] + 10 ATP [endoplasmic reticulum] + KLMA_40359_OG_M1_M9 [endoplasmic reticulum] → 10 H+[endoplasmic reticulum] + 10 phosphate [endoplasmic reticulum] + 10 ADP [endoplasmic reticulum] + KLMA_40359_OG_M1_M9_misf [endoplasmic reticulum] | several | - | - | -
KLMA_40359_OG_M1_M9_ER demanosylation_s_ERAD3A_sec_Mns1p_complex | 2 H2O[endoplasmic reticulum] + KLMA_40359_OG_M1_M9_misf_G1 [endoplasmic reticulum] → 2 D-mannose [endoplasmic reticulum] + KLMA_40359_OG_M1_M9_misf_G2 [endoplasmic reticulum] | several | - | - | -
KLMA_40359_OG_M1_M9_ERNG_FL_NG_Htm1p_Pdi1P complex ER demanosylation | 2 H2O[endoplasmic reticulum] + KLMA_40359_OG_M1_M9_misf_G2 [endoplasmic reticulum] → 2 D-mannose [endoplasmic reticulum] + KLMA_40359_OG_M1_M9_misf_G3 [endoplasmic reticulum] | several | - | - | -
KLMA 40359 OG M1 M9 cycle accumulation sec acc kar2p complex | 100 H2O[endoplasmic reticulum] + 100 ATP [endoplasmic reticulum] + KLMA_40359_OG_M1_M9_misf2 [endoplasmic reticulum] → 100 H+[endoplasmic reticulum] + 100 phosphate [endoplasmic reticulum] + 100 ADP [endoplasmic reticulum] + KLMA_40359_OG_M1_M9_misfolding_acc [endoplasmic reticulum] | several | - | - | -
KLMA 40361 OG M1 ERAD misfold sec Kar2p complex | 11 H2O[endoplasmic reticulum] + 11 ATP [endoplasmic reticulum] + KLMA_40361_OG_M1 [endoplasmic reticulum] → 11 H+[endoplasmic reticulum] + 11 phosphate [endoplasmic reticulum] + 11 ADP [endoplasmic reticulum] + KLMA_40361_OG_M1_misf [endoplasmic reticulum] | several | - | - | -
KLMA 40361 OG M1 cycle accumulation sec acc kar2p complex | 110 H2O[endoplasmic reticulum] + 110 ATP [endoplasmic reticulum] + KLMA_40361_OG_M1_misf2 [endoplasmic reticulum] → 110 H+[endoplasmic reticulum] + 110 phosphate [endoplasmic reticulum] + 110 ADP [endoplasmic reticulum] + KLMA_40361_OG_M1_misfolding_acc [endoplasmic reticulum] | several | - | - | -
KLMA_40361_OG_M1_COPII_TransM_ERGL1B_sec_Sec12p_Sar1p_Sec23p_Sec24p_Bet1p_Bos1p_complex Pre budding complex forming for soluble proteins | H2O[endoplasmic reticulum] + GTP [endoplasmic reticulum] + KLMA_40361_OG_M1 [endoplasmic reticulum] → H+[endoplasmic reticulum] + GDP [endoplasmic reticulum] + phosphate [endoplasmic reticulum] + KLMA_40361_OG_M1_COP_coated [endoplasmic reticulum] | several | - | - | -
KLMA_40361_OG_M1_COPII_common_ERGLA_Sec12p_Sar1p_Sec23p_Sec24p_Erv29p COPII formation | KLMA_40361_OG_M1_COP_coated [endoplasmic reticulum] → KLMA 40361 OG M1 COP coated [cytoplasm] | several | - | - | -
KLMA_40361_OG_M1_COPII_common_ERGLA_Ypt1p_Uso1p_bug1p_Bet3p_Bet5p_Trs20p_Trs23p_Trs31p_Trs33p COPII fusion | H2O [cytoplasm] + GTP [cytoplasm] + KLMA 40361 OG M1 COP coated [cytoplasm] → H+ [cytoplasm] + phosphate [cytoplasm] + GDP [cytoplasm] + KLMA 40361 OG M1[Golgi] [Golgi] | several | - | - | -
KLMA_40368_DSB_PDI_BIP_NEFS_complex Formation of folding complex with Kar2ATP and disulfide bond formation | 9.3 H2O[endoplasmic reticulum] + 9.3 ATP [endoplasmic reticulum] + KLMA_40368 [endoplasmic reticulum] → 9.3 H+[endoplasmic reticulum] + 9.3 phosphate [endoplasmic reticulum] + 9.3 ADP [endoplasmic reticulum] + KLMA_40368_Kar2ATPcplx [endoplasmic reticulum] | several | - | - | -
KLMA_40368_DSB_OG_M1_ERNG_FLI_NG_Cwh41p_complex ER Glycan trimming I | H2O[endoplasmic reticulum] + KLMA_40368_DSB_OG_M1_G3M9 [endoplasmic reticulum] → D-glucose[endoplasmic reticulum] + KLMA_40368_DSB_OG_M1_G2M9 [endoplasmic reticulum] | several | - | - | -
KLMA_40368_DSB_OG_M1_ERNG_FLII_NG_Rot2p_complex ER Glycan trimming II | H2O[endoplasmic reticulum] + KLMA_40368_DSB_OG_M1_G2M9 [endoplasmic reticulum] → D-glucose[endoplasmic reticulum] + KLMA_40368_DSB_OG_M1_G1M9 [endoplasmic reticulum] | several | - | - | -
KLMA_40368_DSB_OG_M1_ERNG_FLIII_NG_Rot2p_complex ER Glycan trimming III | H2O[endoplasmic reticulum] + KLMA_40368_DSB_OG_M1_G1M9 [endoplasmic reticulum] → D-glucose[endoplasmic reticulum] + KLMA_40368_DSB_OG_M1_M9 [endoplasmic reticulum] | several | - | - | -
KLMA_40368_DSB_OG_M1_ERNG_FLIV_NG_Mns1p_complex ER demanosylation I | H2O[endoplasmic reticulum] + KLMA_40368_DSB_OG_M1_M9 [endoplasmic reticulum] → D-mannose [endoplasmic reticulum] + KLMA_40368_DSB_OG_M1_M8 [endoplasmic reticulum] | several | - | - | -
KLMA_40368_DSB_OG_M1_M8_s_COPII_normal_ERGL1A_sec_Sec12p_Sar1p_Sec23p_Sec24p_Erv29p_Bet1p_Bos1p_complex Pre budding complex forming for soluble proteins | H2O[endoplasmic reticulum] + GTP [endoplasmic reticulum] + KLMA_40368_DSB_OG_M1_M8 [endoplasmic reticulum] → H+[endoplasmic reticulum] + GDP [endoplasmic reticulum] + phosphate [endoplasmic reticulum] + KLMA_40368_DSB_OG_M1_M8_COP_coated [endoplasmic reticulum] | several | - | - | -
KLMA_40368_DSB_OG_M1_M8_COPII_common_ERGLA_Sec12p_Sar1p_Sec23p_Sec24p_Erv29p COPII formation | KLMA_40368_DSB_OG_M1_M8_COP_coated [endoplasmic reticulum] → KLMA 40368 DSB OG M1 M8 COP coated [cytoplasm] | several | - | - | -
KLMA_40368_DSB_OG_M1_M8_COPII_common_ERGLA_Ypt1p_Uso1p_bug1p_Bet3p_Bet5p_Trs20p_Trs23p_Trs31p_Trs33p COPII fusion | H2O [cytoplasm] + GTP [cytoplasm] + KLMA 40368 DSB OG M1 M8 COP coated [cytoplasm] → H+ [cytoplasm] + phosphate [cytoplasm] + GDP [cytoplasm] + KLMA 40368 DSB OG M1 M8[Golgi] [Golgi] | several | - | - | -
KLMA 40368 DSB OG M1 M9 ERAD misfold sec Kar2p complex | 9 H2O[endoplasmic reticulum] + 9 ATP [endoplasmic reticulum] + KLMA_40368_DSB_OG_M1_M9 [endoplasmic reticulum] → 9 H+[endoplasmic reticulum] + 9 phosphate [endoplasmic reticulum] + 9 ADP [endoplasmic reticulum] + KLMA_40368_DSB_OG_M1_M9_misf [endoplasmic reticulum] | several | - | - | -
KLMA 40368 DSB OG M1 M9 ERAD2A sec Pdi1p complex | 2 glutathione [endoplasmic reticulum] + KLMA_40368_DSB_OG_M1_M9_misf [endoplasmic reticulum] → 2 H+[endoplasmic reticulum] + glutathione disulfide [endoplasmic reticulum] + KLMA_40368_DSB_OG_M1_M9_misf_G1 [endoplasmic reticulum] | several | - | - | -
KLMA_40368_DSB_OG_M1_M9_ER demanosylation_s_ERAD3A_sec_Mns1p_complex | H2O[endoplasmic reticulum] + KLMA_40368_DSB_OG_M1_M9_misf_G1 [endoplasmic reticulum] → D-mannose [endoplasmic reticulum] + KLMA_40368_DSB_OG_M1_M9_misf_G2 [endoplasmic reticulum] | several | - | - | -
KLMA_40368_DSB_OG_M1_M9_ERNG_FL_NG_Htm1p_Pdi1P complex ER demanosylation | H2O[endoplasmic reticulum] + KLMA_40368_DSB_OG_M1_M9_misf_G2 [endoplasmic reticulum] → D-mannose [endoplasmic reticulum] + KLMA_40368_DSB_OG_M1_M9_misf_G3 [endoplasmic reticulum] | several | - | - | -
KLMA 40368 DSB OG M1 M9 cycle accumulation sec pdi1p ero1p complex | 10 oxygen[endoplasmic reticulum] + 20 glutathione [endoplasmic reticulum] + KLMA_40368_DSB_OG_M1_M9_misf [endoplasmic reticulum] → 10 glutathione disulfide [endoplasmic reticulum] + 10 hydrogen peroxide [endoplasmic reticulum] + KLMA_40368_DSB_OG_M1_M9_misf2 [endoplasmic reticulum] | several | - | - | -
KLMA 40368 DSB OG M1 M9 cycle accumulation sec acc kar2p complex | 90 H2O[endoplasmic reticulum] + 90 ATP [endoplasmic reticulum] + KLMA_40368_DSB_OG_M1_M9_misf2 [endoplasmic reticulum] → 90 H+[endoplasmic reticulum] + 90 phosphate [endoplasmic reticulum] + 90 ADP [endoplasmic reticulum] + KLMA_40368_DSB_OG_M1_M9_misfolding_acc [endoplasmic reticulum] | several | - | - | -
KLMA_40391_ERNG_FLI_NG_Cwh41p_complex ER Glycan trimming I | 3 H2O[endoplasmic reticulum] + KLMA_40391_G3M9 [endoplasmic reticulum] → 3 D-glucose[endoplasmic reticulum] + KLMA_40391_G2M9 [endoplasmic reticulum] | several | - | - | -
KLMA_40391_ERNG_FLII_NG_Rot2p_complex ER Glycan trimming II | 3 H2O[endoplasmic reticulum] + KLMA_40391_G2M9 [endoplasmic reticulum] → 3 D-glucose[endoplasmic reticulum] + KLMA_40391_G1M9 [endoplasmic reticulum] | several | - | - | -
KLMA_40391_ERNG_FLIII_NG_Rot2p_complex ER Glycan trimming III | 3 H2O[endoplasmic reticulum] + KLMA_40391_G1M9 [endoplasmic reticulum] → 3 D-glucose[endoplasmic reticulum] + KLMA_40391_M9 [endoplasmic reticulum] | several | - | - | -
KLMA_40391_ERNG_FLIV_NG_Mns1p_complex ER demanosylation I | 3 H2O[endoplasmic reticulum] + KLMA_40391_M9 [endoplasmic reticulum] → 3 D-mannose [endoplasmic reticulum] + KLMA_40391_M8 [endoplasmic reticulum] | several | - | - | -
KLMA_40391_M8_s_COPII_normal_ERGL1A_sec_Sec12p_Sar1p_Sec23p_Sec24p_Erv29p_Bet1p_Bos1p_complex Pre budding complex forming for soluble proteins | H2O[endoplasmic reticulum] + GTP [endoplasmic reticulum] + KLMA_40391_M8 [endoplasmic reticulum] → H+[endoplasmic reticulum] + GDP [endoplasmic reticulum] + phosphate [endoplasmic reticulum] + KLMA_40391_M8_COP_coated [endoplasmic reticulum] | several | - | - | -
KLMA_40391_M8_COPII_common_ERGLA_Sec12p_Sar1p_Sec23p_Sec24p_Erv29p COPII formation | KLMA_40391_M8_COP_coated [endoplasmic reticulum] → KLMA 40391 M8 COP coated [cytoplasm] | several | - | - | -
KLMA_40391_M8_COPII_common_ERGLA_Ypt1p_Uso1p_bug1p_Bet3p_Bet5p_Trs20p_Trs23p_Trs31p_Trs33p COPII fusion | H2O [cytoplasm] + GTP [cytoplasm] + KLMA 40391 M8 COP coated [cytoplasm] → H+ [cytoplasm] + phosphate [cytoplasm] + GDP [cytoplasm] + KLMA 40391 M8[Golgi] [Golgi] | several | - | - | -
KLMA 40391 M9 ERAD misfold sec Kar2p complex | 9 H2O[endoplasmic reticulum] + 9 ATP [endoplasmic reticulum] + KLMA_40391_M9 [endoplasmic reticulum] → 9 H+[endoplasmic reticulum] + 9 phosphate [endoplasmic reticulum] + 9 ADP [endoplasmic reticulum] + KLMA_40391_M9_misf [endoplasmic reticulum] | several | - | - | -
KLMA_40391_M9_ER demanosylation_s_ERAD3A_sec_Mns1p_complex | 3 H2O[endoplasmic reticulum] + KLMA_40391_M9_misf_G1 [endoplasmic reticulum] → 3 D-mannose [endoplasmic reticulum] + KLMA_40391_M9_misf_G2 [endoplasmic reticulum] | several | - | - | -
KLMA_40391_M9_ERNG_FL_NG_Htm1p_Pdi1P complex ER demanosylation | 3 H2O[endoplasmic reticulum] + KLMA_40391_M9_misf_G2 [endoplasmic reticulum] → 3 D-mannose [endoplasmic reticulum] + KLMA_40391_M9_misf_G3 [endoplasmic reticulum] | several | - | - | -
KLMA_40471_GPI_C26 saturated acyl chain is transferred to the sn-2 position_Gup1p | hexacosanoyl-CoA [endoplasmic reticulum] + KLMA_40471_GPI_G3 [endoplasmic reticulum] → H+[endoplasmic reticulum] + coenzyme A[endoplasmic reticulum] + KLMA_40471_GPI_G4 [endoplasmic reticulum] | several | - | - | -
KLMA_40471_GPI_the lipid moiety is further changed to ceramide consisting of PHS with a hydroxy-C26 fatty acid_Cwh43p_Gpi7p_Mcd4p_complex | ceramide-3(C26) [endoplasmic reticulum] + KLMA_40471_GPI_G4 [endoplasmic reticulum] → 1,2-diacyl-sn-glycerol[endoplasmic reticulum] + KLMA_40471_GPI_G5 [endoplasmic reticulum] | several | - | - | -
KLMA_40471_GPI_removes a PEtN on the second mannose_Ted1p | H2O[endoplasmic reticulum] + KLMA_40471_GPI_G5 [endoplasmic reticulum] → O-phosphoethanolamine [endoplasmic reticulum] + KLMA_40471_GPI_G6 [endoplasmic reticulum] | several | - | - | -
KLMA_40539_GPI_C26 saturated acyl chain is transferred to the sn-2 position_Gup1p | hexacosanoyl-CoA [endoplasmic reticulum] + KLMA_40539_GPI_G3 [endoplasmic reticulum] → H+[endoplasmic reticulum] + coenzyme A[endoplasmic reticulum] + KLMA_40539_GPI_G4 [endoplasmic reticulum] | several | - | - | -
KLMA_40539_GPI_the lipid moiety is further changed to ceramide consisting of PHS with a hydroxy-C26 fatty acid_Cwh43p_Gpi7p_Mcd4p_complex | ceramide-3(C26) [endoplasmic reticulum] + KLMA_40539_GPI_G4 [endoplasmic reticulum] → 1,2-diacyl-sn-glycerol[endoplasmic reticulum] + KLMA_40539_GPI_G5 [endoplasmic reticulum] | several | - | - | -
KLMA_40539_GPI_removes a PEtN on the second mannose_Ted1p | H2O[endoplasmic reticulum] + KLMA_40539_GPI_G5 [endoplasmic reticulum] → O-phosphoethanolamine [endoplasmic reticulum] + KLMA_40539_GPI_G6 [endoplasmic reticulum] | several | - | - | -
KLMA_50637_GPI_C26 saturated acyl chain is transferred to the sn-2 position_Gup1p | hexacosanoyl-CoA [endoplasmic reticulum] + KLMA_50637_GPI_G3 [endoplasmic reticulum] → H+[endoplasmic reticulum] + coenzyme A[endoplasmic reticulum] + KLMA_50637_GPI_G4 [endoplasmic reticulum] | several | - | - | -
KLMA_50637_GPI_the lipid moiety is further changed to ceramide consisting of PHS with a hydroxy-C26 fatty acid_Cwh43p_Gpi7p_Mcd4p_complex | ceramide-3(C26) [endoplasmic reticulum] + KLMA_50637_GPI_G4 [endoplasmic reticulum] → 1,2-diacyl-sn-glycerol[endoplasmic reticulum] + KLMA_50637_GPI_G5 [endoplasmic reticulum] | several | - | - | -
KLMA_50637_GPI_removes a PEtN on the second mannose_Ted1p | H2O[endoplasmic reticulum] + KLMA_50637_GPI_G5 [endoplasmic reticulum] → O-phosphoethanolamine [endoplasmic reticulum] + KLMA_50637_GPI_G6 [endoplasmic reticulum] | several | - | - | -
KLMA_60037_GPI_C26 saturated acyl chain is transferred to the sn-2 position_Gup1p | hexacosanoyl-CoA [endoplasmic reticulum] + KLMA_60037_GPI_G3 [endoplasmic reticulum] → H+[endoplasmic reticulum] + coenzyme A[endoplasmic reticulum] + KLMA_60037_GPI_G4 [endoplasmic reticulum] | several | - | - | -
KLMA_60037_GPI_the lipid moiety is further changed to ceramide consisting of PHS with a hydroxy-C26 fatty acid_Cwh43p_Gpi7p_Mcd4p_complex | ceramide-3(C26) [endoplasmic reticulum] + KLMA_60037_GPI_G4 [endoplasmic reticulum] → 1,2-diacyl-sn-glycerol[endoplasmic reticulum] + KLMA_60037_GPI_G5 [endoplasmic reticulum] | several | - | - | -
KLMA_60037_GPI_removes a PEtN on the second mannose_Ted1p | H2O[endoplasmic reticulum] + KLMA_60037_GPI_G5 [endoplasmic reticulum] → O-phosphoethanolamine [endoplasmic reticulum] + KLMA_60037_GPI_G6 [endoplasmic reticulum] | several | - | - | -
KLMA_60281_GPI_C26 saturated acyl chain is transferred to the sn-2 position_Gup1p | hexacosanoyl-CoA [endoplasmic reticulum] + KLMA_60281_GPI_G3 [endoplasmic reticulum] → H+[endoplasmic reticulum] + coenzyme A[endoplasmic reticulum] + KLMA_60281_GPI_G4 [endoplasmic reticulum] | several | - | - | -
KLMA_60281_GPI_the lipid moiety is further changed to ceramide consisting of PHS with a hydroxy-C26 fatty acid_Cwh43p_Gpi7p_Mcd4p_complex | ceramide-3(C26) [endoplasmic reticulum] + KLMA_60281_GPI_G4 [endoplasmic reticulum] → 1,2-diacyl-sn-glycerol[endoplasmic reticulum] + KLMA_60281_GPI_G5 [endoplasmic reticulum] | several | - | - | -
KLMA_60281_GPI_removes a PEtN on the second mannose_Ted1p | H2O[endoplasmic reticulum] + KLMA_60281_GPI_G5 [endoplasmic reticulum] → O-phosphoethanolamine [endoplasmic reticulum] + KLMA_60281_GPI_G6 [endoplasmic reticulum] | several | - | - | -
KLMA_60419_GPI_C26 saturated acyl chain is transferred to the sn-2 position_Gup1p | hexacosanoyl-CoA [endoplasmic reticulum] + KLMA_60419_GPI_G3 [endoplasmic reticulum] → H+[endoplasmic reticulum] + coenzyme A[endoplasmic reticulum] + KLMA_60419_GPI_G4 [endoplasmic reticulum] | several | - | - | -
KLMA_60419_GPI_the lipid moiety is further changed to ceramide consisting of PHS with a hydroxy-C26 fatty acid_Cwh43p_Gpi7p_Mcd4p_complex | ceramide-3(C26) [endoplasmic reticulum] + KLMA_60419_GPI_G4 [endoplasmic reticulum] → 1,2-diacyl-sn-glycerol[endoplasmic reticulum] + KLMA_60419_GPI_G5 [endoplasmic reticulum] | several | - | - | -
KLMA_60419_GPI_removes a PEtN on the second mannose_Ted1p | H2O[endoplasmic reticulum] + KLMA_60419_GPI_G5 [endoplasmic reticulum] → O-phosphoethanolamine [endoplasmic reticulum] + KLMA_60419_GPI_G6 [endoplasmic reticulum] | several | - | - | -
KLMA_70218_GPI_C26 saturated acyl chain is transferred to the sn-2 position_Gup1p | hexacosanoyl-CoA [endoplasmic reticulum] + KLMA_70218_GPI_G3 [endoplasmic reticulum] → H+[endoplasmic reticulum] + coenzyme A[endoplasmic reticulum] + KLMA_70218_GPI_G4 [endoplasmic reticulum] | several | - | - | -
KLMA_70218_GPI_the lipid moiety is further changed to ceramide consisting of PHS with a hydroxy-C26 fatty acid_Cwh43p_Gpi7p_Mcd4p_complex | ceramide-3(C26) [endoplasmic reticulum] + KLMA_70218_GPI_G4 [endoplasmic reticulum] → 1,2-diacyl-sn-glycerol[endoplasmic reticulum] + KLMA_70218_GPI_G5 [endoplasmic reticulum] | several | - | - | -
KLMA_70218_GPI_removes a PEtN on the second mannose_Ted1p | H2O[endoplasmic reticulum] + KLMA_70218_GPI_G5 [endoplasmic reticulum] → O-phosphoethanolamine [endoplasmic reticulum] + KLMA_70218_GPI_G6 [endoplasmic reticulum] | several | - | - | -
KLMA_80122_GPI_C26 saturated acyl chain is transferred to the sn-2 position_Gup1p | hexacosanoyl-CoA [endoplasmic reticulum] + KLMA_80122_GPI_G3 [endoplasmic reticulum] → H+[endoplasmic reticulum] + coenzyme A[endoplasmic reticulum] + KLMA_80122_GPI_G4 [endoplasmic reticulum] | several | - | - | -
KLMA_80122_GPI_the lipid moiety is further changed to ceramide consisting of PHS with a hydroxy-C26 fatty acid_Cwh43p_Gpi7p_Mcd4p_complex | ceramide-3(C26) [endoplasmic reticulum] + KLMA_80122_GPI_G4 [endoplasmic reticulum] → 1,2-diacyl-sn-glycerol[endoplasmic reticulum] + KLMA_80122_GPI_G5 [endoplasmic reticulum] | several | - | - | -
KLMA_80122_GPI_removes a PEtN on the second mannose_Ted1p | H2O[endoplasmic reticulum] + KLMA_80122_GPI_G5 [endoplasmic reticulum] → O-phosphoethanolamine [endoplasmic reticulum] + KLMA_80122_GPI_G6 [endoplasmic reticulum] | several | - | - | -
KLMA_80235_GPI_C26 saturated acyl chain is transferred to the sn-2 position_Gup1p | hexacosanoyl-CoA [endoplasmic reticulum] + KLMA_80235_GPI_G3 [endoplasmic reticulum] → H+[endoplasmic reticulum] + coenzyme A[endoplasmic reticulum] + KLMA_80235_GPI_G4 [endoplasmic reticulum] | several | - | - | -
KLMA_80235_GPI_the lipid moiety is further changed to ceramide consisting of PHS with a hydroxy-C26 fatty acid_Cwh43p_Gpi7p_Mcd4p_complex | ceramide-3(C26) [endoplasmic reticulum] + KLMA_80235_GPI_G4 [endoplasmic reticulum] → 1,2-diacyl-sn-glycerol[endoplasmic reticulum] + KLMA_80235_GPI_G5 [endoplasmic reticulum] | several | - | - | -
KLMA_80235_GPI_removes a PEtN on the second mannose_Ted1p | H2O[endoplasmic reticulum] + KLMA_80235_GPI_G5 [endoplasmic reticulum] → O-phosphoethanolamine [endoplasmic reticulum] + KLMA_80235_GPI_G6 [endoplasmic reticulum] | several | - | - | -
KLMA_80337_GPI_C26 saturated acyl chain is transferred to the sn-2 position_Gup1p | hexacosanoyl-CoA [endoplasmic reticulum] + KLMA_80337_GPI_G3 [endoplasmic reticulum] → H+[endoplasmic reticulum] + coenzyme A[endoplasmic reticulum] + KLMA_80337_GPI_G4 [endoplasmic reticulum] | several | - | - | -
KLMA_80337_GPI_the lipid moiety is further changed to ceramide consisting of PHS with a hydroxy-C26 fatty acid_Cwh43p_Gpi7p_Mcd4p_complex | ceramide-3(C26) [endoplasmic reticulum] + KLMA_80337_GPI_G4 [endoplasmic reticulum] → 1,2-diacyl-sn-glycerol[endoplasmic reticulum] + KLMA_80337_GPI_G5 [endoplasmic reticulum] | several | - | - | -
KLMA_80337_GPI_removes a PEtN on the second mannose_Ted1p | H2O[endoplasmic reticulum] + KLMA_80337_GPI_G5 [endoplasmic reticulum] → O-phosphoethanolamine [endoplasmic reticulum] + KLMA_80337_GPI_G6 [endoplasmic reticulum] | several | - | - | -
KLMA_50394_GPI_C26 saturated acyl chain is transferred to the sn-2 position_Gup1p | hexacosanoyl-CoA [endoplasmic reticulum] + KLMA_50394_GPI_G3 [endoplasmic reticulum] → H+[endoplasmic reticulum] + coenzyme A[endoplasmic reticulum] + KLMA_50394_GPI_G4 [endoplasmic reticulum] | several | - | - | -
KLMA_50394_GPI_the lipid moiety is further changed to ceramide consisting of PHS with a hydroxy-C26 fatty acid_Cwh43p_Gpi7p_Mcd4p_complex | ceramide-3(C26) [endoplasmic reticulum] + KLMA_50394_GPI_G4 [endoplasmic reticulum] → 1,2-diacyl-sn-glycerol[endoplasmic reticulum] + KLMA_50394_GPI_G5 [endoplasmic reticulum] | several | - | - | -
KLMA_50394_GPI_removes a PEtN on the second mannose_Ted1p | H2O[endoplasmic reticulum] + KLMA_50394_GPI_G5 [endoplasmic reticulum] → O-phosphoethanolamine [endoplasmic reticulum] + KLMA_50394_GPI_G6 [endoplasmic reticulum] | several | - | - | -
KLMA_80362_GPI_C26 saturated acyl chain is transferred to the sn-2 position_Gup1p | hexacosanoyl-CoA [endoplasmic reticulum] + KLMA_80362_GPI_G3 [endoplasmic reticulum] → H+[endoplasmic reticulum] + coenzyme A[endoplasmic reticulum] + KLMA_80362_GPI_G4 [endoplasmic reticulum] | several | - | - | -
KLMA_80362_GPI_the lipid moiety is further changed to ceramide consisting of PHS with a hydroxy-C26 fatty acid_Cwh43p_Gpi7p_Mcd4p_complex | ceramide-3(C26) [endoplasmic reticulum] + KLMA_80362_GPI_G4 [endoplasmic reticulum] → 1,2-diacyl-sn-glycerol[endoplasmic reticulum] + KLMA_80362_GPI_G5 [endoplasmic reticulum] | several | - | - | -
KLMA_80362_GPI_removes a PEtN on the second mannose_Ted1p | H2O[endoplasmic reticulum] + KLMA_80362_GPI_G5 [endoplasmic reticulum] → O-phosphoethanolamine [endoplasmic reticulum] + KLMA_80362_GPI_G6 [endoplasmic reticulum] | several | - | - | -
KLMA_30116_GPI_C26 saturated acyl chain is transferred to the sn-2 position_Gup1p | hexacosanoyl-CoA [endoplasmic reticulum] + KLMA_30116_GPI_G3 [endoplasmic reticulum] → H+[endoplasmic reticulum] + coenzyme A[endoplasmic reticulum] + KLMA_30116_GPI_G4 [endoplasmic reticulum] | several | - | - | -
KLMA_30116_GPI_the lipid moiety is further changed to ceramide consisting of PHS with a hydroxy-C26 fatty acid_Cwh43p_Gpi7p_Mcd4p_complex | ceramide-3(C26) [endoplasmic reticulum] + KLMA_30116_GPI_G4 [endoplasmic reticulum] → 1,2-diacyl-sn-glycerol[endoplasmic reticulum] + KLMA_30116_GPI_G5 [endoplasmic reticulum] | several | - | - | -
KLMA_30116_GPI_removes a PEtN on the second mannose_Ted1p | H2O[endoplasmic reticulum] + KLMA_30116_GPI_G5 [endoplasmic reticulum] → O-phosphoethanolamine [endoplasmic reticulum] + KLMA_30116_GPI_G6 [endoplasmic reticulum] | several | - | - | -
dummyER_DSB_GPI_C26 saturated acyl chain is transferred to the sn-2 position_Gup1p | 0.0394632 hexacosanoyl-CoA [endoplasmic reticulum] + dummyER_DSB_GPI_G3 [endoplasmic reticulum] → 0.0394632 H+[endoplasmic reticulum] + 0.0394632 coenzyme A[endoplasmic reticulum] + dummyER_DSB_GPI_G4 [endoplasmic reticulum] | several | - | - | -
dummyER_DSB_GPI_the lipid moiety is further changed to ceramide consisting of PHS with a hydroxy-C26 fatty acid_Cwh43p_Gpi7p_Mcd4p_complex | 0.0394632 ceramide-3(C26) [endoplasmic reticulum] + dummyER_DSB_GPI_G4 [endoplasmic reticulum] → 0.0394632 1,2-diacyl-sn-glycerol[endoplasmic reticulum] + dummyER_DSB_GPI_G5 [endoplasmic reticulum] | several | - | - | -
dummyER_DSB_GPI_removes a PEtN on the second mannose_Ted1p | 0.0394632 H2O[endoplasmic reticulum] + dummyER_DSB_GPI_G5 [endoplasmic reticulum] → 0.0394632 O-phosphoethanolamine [endoplasmic reticulum] + dummyER_DSB_GPI_G6 [endoplasmic reticulum] | several | - | - | -
KLMA 40509 DSB OG M1 M9 ERAD2A sec Pdi1p complex | 2 glutathione [endoplasmic reticulum] + KLMA_40509_DSB_OG_M1_M9_misf [endoplasmic reticulum] → 2 H+[endoplasmic reticulum] + glutathione disulfide [endoplasmic reticulum] + KLMA_40509_DSB_OG_M1_M9_misf_G1 [endoplasmic reticulum] | several | - | - | -
KLMA_40509_DSB_OG_M1_M9_ER demanosylation_s_ERAD3A_sec_Mns1p_complex | 4 H2O[endoplasmic reticulum] + KLMA_40509_DSB_OG_M1_M9_misf_G1 [endoplasmic reticulum] → 4 D-mannose [endoplasmic reticulum] + KLMA_40509_DSB_OG_M1_M9_misf_G2 [endoplasmic reticulum] | several | - | - | -
KLMA_40509_DSB_OG_M1_M9_ERNG_FL_NG_Htm1p_Pdi1P complex ER demanosylation | 4 H2O[endoplasmic reticulum] + KLMA_40509_DSB_OG_M1_M9_misf_G2 [endoplasmic reticulum] → 4 D-mannose [endoplasmic reticulum] + KLMA_40509_DSB_OG_M1_M9_misf_G3 [endoplasmic reticulum] | several | - | - | -
KLMA 40509 DSB OG M1 M9 cycle accumulation sec pdi1p ero1p complex | 10 oxygen[endoplasmic reticulum] + 20 glutathione [endoplasmic reticulum] + KLMA_40509_DSB_OG_M1_M9_misf [endoplasmic reticulum] → 10 glutathione disulfide [endoplasmic reticulum] + 10 hydrogen peroxide [endoplasmic reticulum] + KLMA_40509_DSB_OG_M1_M9_misf2 [endoplasmic reticulum] | several | - | - | -
KLMA 40509 DSB OG M1 M9 cycle accumulation sec acc kar2p complex | 140 H2O[endoplasmic reticulum] + 140 ATP [endoplasmic reticulum] + KLMA_40509_DSB_OG_M1_M9_misf2 [endoplasmic reticulum] → 140 H+[endoplasmic reticulum] + 140 phosphate [endoplasmic reticulum] + 140 ADP [endoplasmic reticulum] + KLMA_40509_DSB_OG_M1_M9_misfolding_acc [endoplasmic reticulum] | several | - | - | -
KLMA 60077 DSB ERAD2A sec Pdi1p complex | 2 glutathione [endoplasmic reticulum] + KLMA_60077_DSB_misf [endoplasmic reticulum] → 2 H+[endoplasmic reticulum] + glutathione disulfide [endoplasmic reticulum] + KLMA_60077_DSB_misf_G1 [endoplasmic reticulum] | several | - | - | -
KLMA 60077 DSB cycle accumulation sec pdi1p ero1p complex | 10 oxygen[endoplasmic reticulum] + 20 glutathione [endoplasmic reticulum] + KLMA_60077_DSB_misf [endoplasmic reticulum] → 10 glutathione disulfide [endoplasmic reticulum] + 10 hydrogen peroxide [endoplasmic reticulum] + KLMA_60077_DSB_misf2 [endoplasmic reticulum] | several | - | - | -
KLMA 60077 DSB cycle accumulation sec acc kar2p complex | 30 H2O[endoplasmic reticulum] + 30 ATP [endoplasmic reticulum] + KLMA_60077_DSB_misf2 [endoplasmic reticulum] → 30 H+[endoplasmic reticulum] + 30 phosphate [endoplasmic reticulum] + 30 ADP [endoplasmic reticulum] + KLMA_60077_DSB_misfolding_acc [endoplasmic reticulum] | several | - | - | -
KLMA 60420 DSB ERAD2A sec Pdi1p complex | 2 glutathione [endoplasmic reticulum] + KLMA_60420_DSB_misf [endoplasmic reticulum] → 2 H+[endoplasmic reticulum] + glutathione disulfide [endoplasmic reticulum] + KLMA_60420_DSB_misf_G1 [endoplasmic reticulum] | several | - | - | -
KLMA 60420 DSB cycle accumulation sec pdi1p ero1p complex | 10 oxygen[endoplasmic reticulum] + 20 glutathione [endoplasmic reticulum] + KLMA_60420_DSB_misf [endoplasmic reticulum] → 10 glutathione disulfide [endoplasmic reticulum] + 10 hydrogen peroxide [endoplasmic reticulum] + KLMA_60420_DSB_misf2 [endoplasmic reticulum] | several | - | - | -
KLMA 60420 DSB cycle accumulation sec acc kar2p complex | 120 H2O[endoplasmic reticulum] + 120 ATP [endoplasmic reticulum] + KLMA_60420_DSB_misf2 [endoplasmic reticulum] → 120 H+[endoplasmic reticulum] + 120 phosphate [endoplasmic reticulum] + 120 ADP [endoplasmic reticulum] + KLMA_60420_DSB_misfolding_acc [endoplasmic reticulum] | several | - | - | -
KLMA 10049 DSB M9 ERAD2A sec Pdi1p complex | 2 glutathione [endoplasmic reticulum] + KLMA_10049_DSB_M9_misf [endoplasmic reticulum] → 2 H+[endoplasmic reticulum] + glutathione disulfide [endoplasmic reticulum] + KLMA_10049_DSB_M9_misf_G1 [endoplasmic reticulum] | several | - | - | -
KLMA_10049_DSB_M9_ER demanosylation_s_ERAD3A_sec_Mns1p_complex | H2O[endoplasmic reticulum] + KLMA_10049_DSB_M9_misf_G1 [endoplasmic reticulum] → D-mannose [endoplasmic reticulum] + KLMA_10049_DSB_M9_misf_G2 [endoplasmic reticulum] | several | - | - | -
KLMA_10049_DSB_M9_ERNG_FL_NG_Htm1p_Pdi1P complex ER demanosylation | H2O[endoplasmic reticulum] + KLMA_10049_DSB_M9_misf_G2 [endoplasmic reticulum] → D-mannose [endoplasmic reticulum] + KLMA_10049_DSB_M9_misf_G3 [endoplasmic reticulum] | several | - | - | -
KLMA 10049 DSB M9 cycle accumulation sec pdi1p ero1p complex | 10 oxygen[endoplasmic reticulum] + 20 glutathione [endoplasmic reticulum] + KLMA_10049_DSB_M9_misf [endoplasmic reticulum] → 10 glutathione disulfide [endoplasmic reticulum] + 10 hydrogen peroxide [endoplasmic reticulum] + KLMA_10049_DSB_M9_misf2 [endoplasmic reticulum] | several | - | - | -
KLMA 10049 DSB M9 cycle accumulation sec acc kar2p complex | 130 H2O[endoplasmic reticulum] + 130 ATP [endoplasmic reticulum] + KLMA_10049_DSB_M9_misf2 [endoplasmic reticulum] → 130 H+[endoplasmic reticulum] + 130 phosphate [endoplasmic reticulum] + 130 ADP [endoplasmic reticulum] + KLMA_10049_DSB_M9_misfolding_acc [endoplasmic reticulum] | several | - | - | -
KLMA 20667 DSB M9 ERAD2A sec Pdi1p complex | 2 glutathione [endoplasmic reticulum] + KLMA_20667_DSB_M9_misf [endoplasmic reticulum] → 2 H+[endoplasmic reticulum] + glutathione disulfide [endoplasmic reticulum] + KLMA_20667_DSB_M9_misf_G1 [endoplasmic reticulum] | several | - | - | -
KLMA_20667_DSB_M9_ER demanosylation_s_ERAD3A_sec_Mns1p_complex | 5 H2O[endoplasmic reticulum] + KLMA_20667_DSB_M9_misf_G1 [endoplasmic reticulum] → 5 D-mannose [endoplasmic reticulum] + KLMA_20667_DSB_M9_misf_G2 [endoplasmic reticulum] | several | - | - | -
KLMA_20667_DSB_M9_ERNG_FL_NG_Htm1p_Pdi1P complex ER demanosylation | 5 H2O[endoplasmic reticulum] + KLMA_20667_DSB_M9_misf_G2 [endoplasmic reticulum] → 5 D-mannose [endoplasmic reticulum] + KLMA_20667_DSB_M9_misf_G3 [endoplasmic reticulum] | several | - | - | -
KLMA 20667 DSB M9 cycle accumulation sec pdi1p ero1p complex | 10 oxygen[endoplasmic reticulum] + 20 glutathione [endoplasmic reticulum] + KLMA_20667_DSB_M9_misf [endoplasmic reticulum] → 10 glutathione disulfide [endoplasmic reticulum] + 10 hydrogen peroxide [endoplasmic reticulum] + KLMA_20667_DSB_M9_misf2 [endoplasmic reticulum] | several | - | - | -
KLMA 20667 DSB M9 cycle accumulation sec acc kar2p complex | 140 H2O[endoplasmic reticulum] + 140 ATP [endoplasmic reticulum] + KLMA_20667_DSB_M9_misf2 [endoplasmic reticulum] → 140 H+[endoplasmic reticulum] + 140 phosphate [endoplasmic reticulum] + 140 ADP [endoplasmic reticulum] + KLMA_20667_DSB_M9_misfolding_acc [endoplasmic reticulum] | several | - | - | -
KLMA 70117 DSB ERAD2A sec Pdi1p complex | 4 glutathione [endoplasmic reticulum] + KLMA_70117_DSB_misf [endoplasmic reticulum] → 4 H+[endoplasmic reticulum] + 2 glutathione disulfide [endoplasmic reticulum] + KLMA_70117_DSB_misf_G1 [endoplasmic reticulum] | several | - | - | -